A KEGG organism pathway
Organism: Mesorhizobium sp. WSM4906 (Prokaryotes > Bacteria > Alphaproteobacteria > Mesorhizobium)
Projected from a reference pathway through KEGG orthologs, so not all of it need apply to this organism.
Only part of this genome's gene assignments is listed here.

## Genes
- ligD (QAZ22_03775): bifunctional non-homologous end joining protein LigD [K01971; EC 6.5.1.1]
- ligD (QAZ22_24415): bifunctional non-homologous end joining protein LigD [K01971; EC 6.5.1.1]
- QAZ22_27470: Ku protein [K10979]

The pathway described above: Non-homologous end-joining - Mesorhizobium sp. WSM4906
KEGG pathway mewm03450
Class: Genetic Information Processing > Replication and repair

Nonhomologous end joining (NHEJ) eliminates DNA double-strand breaks (DSBs) by direct ligation. NHEJ involves binding of the KU heterodimer to double-stranded DNA ends, recruitment of DNA-PKcs (MRX complex in yeast), processing of ends, and recruitment of the DNA ligase IV (LIG4)-XRCC4 complex, which brings about ligation. A recent study shows that bacteria accomplish NHEJ using just two proteins (Ku and DNA ligase), whereas eukaryotes require many factors. NHEJ repairs DSBs at all stages of the cell cycle, bringing about the ligation of two DNA DSBs without the need for sequence homology, and so is error-prone.
